Reactions with no subsystem in an organism or community that the file does not name
Subsystem of SRR9219923.asm1 (Gibbons-Lab/2021_microbiome_course_data), a genome-scale metabolic model of an organism or community that the file does not name. It holds 34 reactions and 34 genes.

1. Aryl alcohol dehydrogenase
   NADH + Phenylacetaldehyde <-> NAD+ + Phenylethyl alcohol  (cytosol)
   Genes: k141_82_6

2. Phosphoadenylyl selenate reductase  thioredoxin
   3'-Phosphoadenylylselenate + Reduced thioredoxin -> 2 H+ + Adenosine 3',5'-bisphosphate + Selenite + Oxidized thioredoxin  (cytosol)
   Genes: k141_217_19 or k141_221_21

3. Phosphomethylpyrimidine synthase
   5-amino-1-(5-phospho-D-ribosyl)imidazole + S-Adenosyl-L-methionine -> 4-Amino-2-methyl-5-phosphomethylpyrimidine + Carbon monoxide + 5'-Deoxyadenosine + Formate + H+ + L-Methionine  (cytosol)
   Genes: k141_334_3

4. 4-amino-5-hydroxymethyl-2-methylpyrimidine 5-phosphotransferase (ATP)
   4-Amino-2-methyl-5-phosphomethylpyrimidine + ATP -> 2-Methyl-4-amino-5-hydroxymethylpyrimidine diphosphate + ADP + H+  (cytosol)

5. Biomass reaction
   0.000223 10-Formyltetrahydrofolate + 0.513689 L-Alanine + 0.000223 S-Adenosyl-L-methionine + 0.295792 L-Arginine + 0.241055 L-Asparagine + 0.241055 L-Aspartate + 54.1248 ATP + 0.005205 Calcium + 0.005205 Chloride + 0.000576 CoA + 0.0001 Co2+ + 0.133508 CTP + 0.000709 Copper + 0.09158 L-Cysteine + 0.026166 DATP + 0.027017 DCTP + 0.027017 DGTP + 0.026166 DTTP + 0.000223 FAD + 0.006715 Fe2+ + 0.007808 Iron (Fe3+) + 0.26316 L-Glutamine + 0.26316 L-Glutamate + 0.612638 Glycine + 0.215096 GTP + 48.6015 H2O + 0.094738 L-Histidine + 0.290529 L-Isoleucine + 0.195193 Potassium + 0.450531 L-Leucine + 0.343161 L-Lysine + 0.153686 L-Methionine + 0.008675 Magnesium + 0.000223 5,10-Methylenetetrahydrofolate + 0.000691 Manganese + 0.0001 Menaquinol 8 + 0.001831 NAD+ + 0.000447 NADP+ + 0.185265 L-Phenylalanine + 0.221055 L-Proline + 0.000223 Pyridoxal 5'-phosphate + 0.000223 Riboflavin C17H20N4O6 + 0.215792 L-Serine + 0.004338 Sulfate + 0.000223 5,6,7,8-Tetrahydrofolate + 0.000223 Thiamine diphosphate + 0.253687 L-Threonine + 0.056843 L-Tryptophan + 0.137896 L-Tyrosine + 0.1 Undecaprenyl-diphospho-N-acetylmuramoyl-(N-acetylglucosamine)-L-ala-D-glu-meso-2,6-diaminopimeloyl-D-ala-D-ala + 0.144104 UTP + 0.423162 L-Valine + 0.000341 Zinc -> 53.95 ADP + 53.95 H+ + 53.9457 Phosphate + 0.773903 Diphosphate  (cytosol)

6. Anthranilate synthase (NH3)
   Chorismate + Ammonia -> Anthranilate + H2O + Pyruvate  (cytosol)
   Genes: k141_353_4 and k141_353_5

7. Pyruvate acetaldehydetransferase (decarboxylating)
   2 H+ + Pyruvate + Thiamine diphosphate -> 2-(alpha-Hydroxyethyl)thiamine diphosphate + CO2  (cytosol)
   Genes: k141_141_2 and k141_198_59 and k141_41_42

8. 2-aceto-2-hydroxybutanoate synthase
   2-(alpha-Hydroxyethyl)thiamine diphosphate + 2-Oxobutanoate -> (S)-2-Aceto-2-hydroxybutanoate + H+ + Thiamine diphosphate  (cytosol)
   Genes: k141_141_2 and k141_198_59 and k141_41_42

9. PDC
   2-(alpha-Hydroxyethyl)thiamine diphosphate <-> Acetaldehyde + Thiamine diphosphate  (cytosol)

10. Acetolactate synthase
   2-(alpha-Hydroxyethyl)thiamine diphosphate + Pyruvate -> (S)-2-Acetolactate + H+ + Thiamine diphosphate  (cytosol)
   Genes: k141_141_2 and k141_198_59 and k141_41_42

11. L-aspartate oxidase (deaminating; oxaloacetate)
   L-Aspartate + H2O + O2 -> Hydrogen peroxide + H+ + Ammonia + Oxaloacetate  (cytosol)
   Genes: k141_336_7

12. Carbamate kinase
   ATP + CO2 + Ammonia -> ADP + Carbamoyl phosphate + H+  (cytosol)
   Genes: k141_36_12

13. CTP synthase (NH3)
   ATP + Ammonia + UTP -> ADP + CTP + H+ + Phosphate  (cytosol)
   Genes: k141_59_15

14. Cysteine lyase (nadph)
   L-Cysteine + H+ + NADPH -> L-Alanine + Hydrogen sulfide + NADP+  (cytosol)
   Genes: k141_375_145

15. 1 4 dihydroxy 2 naphthoate octaprenyltransferase
   1,4-Dihydroxy-2-naphthoate + NAD+ + All-trans-Octaprenyl diphosphate -> 2-Demethylmenaquinone 8 + CO2 + NADH + Diphosphate  (cytosol)

16. Diaminohydroxyphosphoribosylaminopyrimidine deaminase
   2 5 Diamino 6 hydroxy 4 5 phosphoribosylamino pyrimidine + H2O -> 5-Amino-6-(5'-phosphoribosylamino)uracil + Ammonia  (cytosol)
   Genes: k141_321_82

17. FGFT
   N2-Formyl-N1-(5-phospho-D-ribosyl)glycinamide + 2 H+ + 5,6,7,8-Tetrahydrofolate -> N1-(5-Phospho-D-ribosyl)glycinamide + H2O + 5,10-Methenyltetrahydrofolate  (cytosol)
   Genes: k141_272_11

18. Fumarate reductase NADH
   Fumarate + H+ + NADH -> NAD+ + Succinate  (cytosol)
   Genes: k141_212_40

19. Glutamine synthetase
   ATP + L-Glutamate + Ammonia -> ADP + L-Glutamine + Phosphate  (cytosol)
   Genes: k141_59_12 or k141_59_25

20. Glutamyl tRNA synthetase
   ATP + L-Glutamate + TRNA (Glu) -> AMP + L-Glutamyl-tRNA(Glu) + Diphosphate  (cytosol)
   Genes: k141_321_10

21. Glycine oxidase
   Glycine + H2O + O2 -> Glyoxylate + Hydrogen peroxide + H+ + Ammonia  (cytosol)
   Genes: k141_334_6

22. Carboxylic acid dissociation
   H+ + Bicarbonate <-> Carbonic acid  (cytosol)
   Genes: none (spontaneous)

23. Histidinol dehydrogenase
   L-Histidinol + NAD+ -> 2 H+ + L-Histidinal + NADH  (cytosol)
   Genes: k141_230_9

24. Histidinal dehydrogenase
   H2O + L-Histidinal + NAD+ -> H+ + L-Histidine + NADH  (cytosol)
   Genes: k141_230_9

25. Hydroxymethylbilane synthase
   H2O + 4 Porphobilinogen -> 4 H+ + Hydroxymethylbilane + 4 Ammonia  (cytosol)
   Genes: k141_111_17

26. 2C-methyl-D-erythritol 2,4 cyclodiphosphate dehydratase (FRDX)
   2-C-methyl-D-erythritol 2,4-cyclodiphosphate + 2 Reduced ferredoxin + H+ -> 2 Oxidized ferredoxin + 1-hydroxy-2-methyl-2-(E)-butenyl 4-diphosphate + H2O  (cytosol)
   Genes: k141_285_42

27. NADH peroxidase, EC 1.11.1.1
   Hydrogen peroxide + H+ + NADH -> 2 H2O + NAD+  (cytosol)
   Genes: k141_291_11 or k141_349_27

28. NADH oxidase, EC 1.6.3.1, 1.6.3.3
   H+ + NADH + O2 -> Hydrogen peroxide + NAD+  (cytosol)
   Genes: k141_221_22

29. L-phenylalanine oxidoreductase (decarboxylating)
   O2 + L-Phenylalanine -> CO2 + H2O + 2 Phenylacetamide  (cytosol)

30. Amidase
   H2O + 2 Phenylacetamide -> H+ + Ammonia + Phenylacetic acid  (cytosol)
   Genes: k141_59_29

31. L-threonine deaminase
   L-Threonine -> 2-Oxobutanoate + H+ + Ammonia  (cytosol)
   Genes: k141_354_8

32. Tryptophan synthase
   C'-(3-Indolyl)-glycerol 3-phosphate -> Glyceraldehyde 3-phosphate + Indole  (cytosol)
   Genes: k141_353_10 and k141_353_9

33. Tryptophan synthase
   Indole + L-Serine <-> H2O + L-Tryptophan  (cytosol)
   Genes: k141_353_10 and k141_353_9

34. Urease
   H2O + Urea -> CO2 + 2 Ammonia  (cytosol)
   Genes: k141_375_13 and k141_375_6 and k141_375_7 and k141_375_8